One subsystem of Gut microbiome atlas model msp_0568, a genome-scale metabolic model of Prevotella sp. CAG:1124 (metagenomic species pangenome msp_0568): 4 reactions.
The model file names no subsystems; reactions are grouped by the subsystem or pathway that their identifiers have in BiGG, VMH, KEGG or MetaCyc, so a group may be only a fragment of its pathway.

- L-Glutamate <=> D-Glutamate in the cytosol. L-Glutamate racemase (EC 5.1.1.3), no gene assigned.
- ATP + D-Glutamate + UDP-N-acetylmuramoyl-L-alanine => ADP + Phosphate + H+ + UDP-N-acetylmuramoyl-L-alanyl-D-glutamate in the cytosol. UDP-N-acetylmuramoyl-L-alanine:D-glutamate ligase(ADP-forming) (EC 6.3.2.9), no gene assigned.
- H2O + D-Glutamine => NH3 + D-Glutamate in the cytosol. D-Glutamine amidohydrolase (EC 3.5.1.2, 3.5.1.35, 3.5.1.38), no gene assigned.
- ATP + L-Alanine + UDP-MurNAc => ADP + Phosphate + H+ + UDP-N-acetylmuramoyl-L-alanine in the cytosol. UDP-N-acetylmuramate:L-alanine ligase (ADP-forming) (EC 6.3.2.8), no gene assigned.

Subsystem: D-Glutamine and D-glutamate metabolism